Reactions with no subsystem in ecModel_batch of arx (part 11 of 11)
Subsystem of Kmarx_batch (ecModels, model), a genome-scale metabolic model of ecModel_batch of arx. It holds 2407 reactions and 723 genes.

2141. draw_prot_W0TAY5
   72.5251 prot_pool → prot_W0TAY5  (cytoplasm)
   Genes: ALE1

2142. draw_prot_W0TAY6
   21.4874 prot_pool → prot_W0TAY6  (cytoplasm)
   Genes: SAR1

2143. draw_prot_W0TAZ1
   42.1407 prot_pool → prot_W0TAZ1  (cytoplasm)
   Genes: ERG6

2144. draw_prot_W0TAZ2
   48.9451 prot_pool → prot_W0TAZ2  (cytoplasm)
   Genes: NPT1

2145. draw_prot_W0TB39
   168.734 prot_pool → prot_W0TB39  (cytoplasm)
   Genes: PDR5

2146. draw_prot_W0TBC6
   37.109 prot_pool → prot_W0TBC6  (cytoplasm)
   Genes: ADH1

2147. draw_prot_W0TBD2
   41.0495 prot_pool → prot_W0TBD2  (cytoplasm)
   Genes: ARO3

2148. draw_prot_W0TBE8
   74.5927 prot_pool → prot_W0TBE8  (cytoplasm)
   Genes: KRS1

2149. draw_prot_W0TBF6
   20.0973 prot_pool → prot_W0TBF6  (cytoplasm)
   Genes: KLMA_30124

2150. draw_prot_W0TBH5
   113.248 prot_pool → prot_W0TBH5  (cytoplasm)
   Genes: GCV2

2151. draw_prot_W0TBI1
   46.8828 prot_pool → prot_W0TBI1  (cytoplasm)
   Genes: IDP2

2152. draw_prot_W0TBJ2
   49.871 prot_pool → prot_W0TBJ2  (cytoplasm)
   Genes: GWT1

2153. draw_prot_W0TBL5
   105.548 prot_pool → prot_W0TBL5  (cytoplasm)
   Genes: PSD2

2154. draw_prot_W0TBL9
   46.6487 prot_pool → prot_W0TBL9  (cytoplasm)
   Genes: RNR2

2155. draw_prot_W0TBP5
   53.969 prot_pool → prot_W0TBP5  (cytoplasm)
   Genes: ARO8

2156. draw_prot_W0TBT7
   65.0632 prot_pool → prot_W0TBT7  (cytoplasm)
   Genes: ALG8

2157. draw_prot_W0TBW1
   43.2559 prot_pool → prot_W0TBW1  (cytoplasm)
   Genes: GCV1

2158. S-Aminomethyldihydrolipoylprotein:(6S)-tetrahydrofolate aminomethyltransferase (ammonia-forming) (No1) (r_1017No1)
   5-formyltetrahydrofolic acid + H+ + 1.3291e-05 prot_W0TBW1 → 5,10-methenyl-THF + H2O  (cytoplasm)
   Genes: GCV1

2159. draw_prot_W0TBX8
   62.7779 prot_pool → prot_W0TBX8  (cytoplasm)
   Genes: MNS1

2160. draw_prot_W0TBY7
   51.9806 prot_pool → prot_W0TBY7  (cytoplasm)
   Genes: PUT1

2161. L-erythro-4-Hydroxyglutamate:NAD+ oxidoreductase (No1) (r_0733No1)
   H2O + L-4-hydroxyglutamic semialdehyde + NAD + 8.2919e-06 prot_W0TBY7 → erythro-4-hydroxy-L-glutamic acid + H+ + NADH  (cytoplasm)
   Genes: PUT1

2162. L-erythro-4-Hydroxyglutamate:NAD+ oxidoreductase (reversible) (No1) (r_0733_REVNo1)
   erythro-4-hydroxy-L-glutamic acid + H+ + NADH + 8.2919e-06 prot_W0TBY7 → H2O + L-4-hydroxyglutamic semialdehyde + NAD  (cytoplasm)
   Genes: PUT1

2163. draw_prot_W0TBZ3
   39.3508 prot_pool → prot_W0TBZ3  (cytoplasm)
   Genes: SUR4

2164. draw_prot_W0TC09
   75.0614 prot_pool → prot_W0TC09  (cytoplasm)
   Genes: ACS2

2165. draw_prot_W0TC56
   57.4174 prot_pool → prot_W0TC56  (cytoplasm)
   Genes: HOM3

2166. draw_prot_W0TC82
   63.6202 prot_pool → prot_W0TC82  (cytoplasm)
   Genes: KLMA_30424

2167. draw_prot_W0TC91
   34.3187 prot_pool → prot_W0TC91  (cytoplasm)
   Genes: PHO13

2168. draw_prot_W0TC93
   41.6875 prot_pool → prot_W0TC93  (cytoplasm)
   Genes: adh

2169. draw_prot_W0TC99
   75.2043 prot_pool → prot_W0TC99  (cytoplasm)
   Genes: YND1

2170. draw_prot_W0TCB9
   49.7957 prot_pool → prot_W0TCB9  (cytoplasm)
   Genes: GDH3

2171. draw_prot_W0TCC3
   35.0056 prot_pool → prot_W0TCC3  (cytoplasm)
   Genes: CAR1

2172. draw_prot_W0TCH6
   39.1513 prot_pool → prot_W0TCH6  (cytoplasm)
   Genes: KLMA_40487

2173. draw_prot_W0TCJ3
   107.117 prot_pool → prot_W0TCJ3  (cytoplasm)
   Genes: ALA1

2174. draw_prot_W0TCN9
   40.7944 prot_pool → prot_W0TCN9  (cytoplasm)
   Genes: ARG82

2175. draw_prot_W0TCQ7
   26.112 prot_pool → prot_W0TCQ7  (cytoplasm)
   Genes: ALG13

2176. draw_prot_W0TCR6
   86.085 prot_pool → prot_W0TCR6  (cytoplasm)
   Genes: LEU1

2177. draw_prot_W0TCS6
   38.0139 prot_pool → prot_W0TCS6  (cytoplasm)
   Genes: OST6

2178. draw_prot_W0TCV6
   36.4741 prot_pool → prot_W0TCV6  (cytoplasm)
   Genes: TAL1

2179. draw_prot_W0TCW7
   47.6359 prot_pool → prot_W0TCW7  (cytoplasm)
   Genes: KLMA_60181

2180. draw_prot_W0TCY6
   56.6553 prot_pool → prot_W0TCY6  (cytoplasm)
   Genes: ZWF1

2181. draw_prot_W0TCY7
   23.7009 prot_pool → prot_W0TCY7  (cytoplasm)
   Genes: DAS2

2182. ATP:5-fluorouridine 5'-phosphotransferase (No1) (r_1096No1)
   8.6806e-05 prot_W0TCY7 + pmet_r_1096 → 5-fluorouridine monophosphate + ADP + H+  (cytoplasm)
   Genes: DAS2

2183. ATP:5-fluorouridine 5'-phosphotransferase (reversible) (arm) (arm_r_1096_REV)
   5-fluorouridine monophosphate + ADP + H+ → pmet_r_1096_REV  (cytoplasm)
   Genes: DAS2 or URK1

2184. ATP:5-fluorouridine 5'-phosphotransferase (reversible) (No1) (r_1096_REVNo1)
   8.6806e-05 prot_W0TCY7 + pmet_r_1096_REV → 5-fluorouridine + ATP  (cytoplasm)
   Genes: DAS2

2185. ATP:5-fluorouridine 5'-phosphotransferase (arm) (arm_r_1096)
   5-fluorouridine + ATP → pmet_r_1096  (cytoplasm)
   Genes: DAS2 or URK1

2186. ATP:5-fluorouridine 5'-phosphotransferase (No2) (r_1096No2)
   8.6806e-05 prot_W0TEH1 + pmet_r_1096 → 5-fluorouridine monophosphate + ADP + H+  (cytoplasm)
   Genes: URK1

2187. ATP:5-fluorouridine 5'-phosphotransferase (reversible) (No2) (r_1096_REVNo2)
   8.6806e-05 prot_W0TEH1 + pmet_r_1096_REV → 5-fluorouridine + ATP  (cytoplasm)
   Genes: URK1

2188. draw_prot_W0TCZ2
   16.4085 prot_pool → prot_W0TCZ2  (cytoplasm)
   Genes: KLMA_60206

2189. draw_prot_W0TCZ9
   33.5929 prot_pool → prot_W0TCZ9  (cytoplasm)
   Genes: SDT1

2190. draw_prot_W0TD40
   32.9218 prot_pool → prot_W0TD40  (cytoplasm)
   Genes: KLMA_50082

2191. draw_prot_W0TD74
   100.282 prot_pool → prot_W0TD74  (cytoplasm)
   Genes: APE2

2192. draw_prot_W0TD84
   36.8235 prot_pool → prot_W0TD84  (cytoplasm)
   Genes: MDH3

2193. draw_prot_W0TD86
   70.8456 prot_pool → prot_W0TD86  (cytoplasm)
   Genes: GPI10

2194. draw_prot_W0TD99
   25.8608 prot_pool → prot_W0TD99  (cytoplasm)
   Genes: RPE1

2195. draw_prot_W0TDA2
   48.0519 prot_pool → prot_W0TDA2  (cytoplasm)
   Genes: PMI40

2196. draw_prot_W0TDD2
   62.4753 prot_pool → prot_W0TDD2  (cytoplasm)
   Genes: CTT1

2197. draw_prot_W0TDD4
   55.737 prot_pool → prot_W0TDD4  (cytoplasm)
   Genes: EHD3

2198. draw_prot_W0TDE8
   26.451 prot_pool → prot_W0TDE8  (cytoplasm)
   Genes: PIS1

2199. draw_prot_W0TDE9
   26.9953 prot_pool → prot_W0TDE9  (cytoplasm)
   Genes: TPI1

2200. draw_prot_W0TDF9
   166.844 prot_pool → prot_W0TDF9  (cytoplasm)
   Genes: NTE1

2201. draw_prot_W0TDG7
   57.7873 prot_pool → prot_W0TDG7  (cytoplasm)
   Genes: CTA1

2202. draw_prot_W0TDH3
   41.8941 prot_pool → prot_W0TDH3  (cytoplasm)
   Genes: PDE1

2203. draw_prot_W0TDJ3
   44.5258 prot_pool → prot_W0TDJ3  (cytoplasm)
   Genes: KLMA_60426

2204. draw_prot_W0TDL8
   29.4124 prot_pool → prot_W0TDL8  (cytoplasm)
   Genes: SLC1

2205. draw_prot_W0TDN5
   29.9755 prot_pool → prot_W0TDN5  (cytoplasm)
   Genes: CYT2

2206. draw_prot_W0TDP8
   36.9468 prot_pool → prot_W0TDP8  (cytoplasm)
   Genes: ADH2

2207. draw_prot_W0TDS0
   63.2665 prot_pool → prot_W0TDS0  (cytoplasm)
   Genes: ILV1

2208. draw_prot_W0TDS2
   170.87 prot_pool → prot_W0TDS2  (cytoplasm)
   Genes: PDR5

2209. draw_prot_W0TDT2
   54.8043 prot_pool → prot_W0TDT2  (cytoplasm)
   Genes: CDC19

2210. draw_prot_W0TDU0
   24.4565 prot_pool → prot_W0TDU0  (cytoplasm)
   Genes: FAP7

2211. draw_prot_W0TDV8
   63.1117 prot_pool → prot_W0TDV8  (cytoplasm)
   Genes: ALG9

2212. draw_prot_W0TDW1
   80.659 prot_pool → prot_W0TDW1  (cytoplasm)
   Genes: QNS1

2213. draw_prot_W0TE11
   27.6463 prot_pool → prot_W0TE11  (cytoplasm)
   Genes: ADI1

2214. draw_prot_W0TE22
   28.9724 prot_pool → prot_W0TE22  (cytoplasm)
   Genes: SEC53

2215. draw_prot_W0TE54
   45.4365 prot_pool → prot_W0TE54  (cytoplasm)
   Genes: MRI1

2216. draw_prot_W0TE67
   33.246 prot_pool → prot_W0TE67  (cytoplasm)
   Genes: KLMA_40365

2217. draw_prot_W0TE83
   29.0227 prot_pool → prot_W0TE83  (cytoplasm)
   Genes: HIS6

2218. draw_prot_W0TE88
   11.2079 prot_pool → prot_W0TE88  (cytoplasm)
   Genes: TRX2

2219. draw_prot_W0TED6
   29.9896 prot_pool → prot_W0TED6  (cytoplasm)
   Genes: PRO3

2220. draw_prot_W0TEE1
   117.384 prot_pool → prot_W0TEE1  (cytoplasm)
   Genes: HMG1

2221. draw_prot_W0TEG4
   48.1114 prot_pool → prot_W0TEG4  (cytoplasm)
   Genes: IDP1

2222. draw_prot_W0TEG9
   36.0889 prot_pool → prot_W0TEG9  (cytoplasm)
   Genes: MDH1

2223. draw_prot_W0TEH1
   51.5611 prot_pool → prot_W0TEH1  (cytoplasm)
   Genes: URK1

2224. draw_prot_W0TEI0
   60.5735 prot_pool → prot_W0TEI0  (cytoplasm)
   Genes: ALG12

2225. draw_prot_W0TEL3
   4.1839 prot_pool → prot_W0TEL3  (cytoplasm)
   Genes: KLMA_50597

2226. draw_prot_W0TEM5
   33.5551 prot_pool → prot_W0TEM5  (cytoplasm)
   Genes: PNP1

2227. draw_prot_W0TEP4
   113.401 prot_pool → prot_W0TEP4  (cytoplasm)
   Genes: SET1

2228. draw_prot_W0TER0
   49.217 prot_pool → prot_W0TER0  (cytoplasm)
   Genes: LAT1

2229. draw_prot_W0TEV0
   56.0794 prot_pool → prot_W0TEV0  (cytoplasm)
   Genes: UGP1

2230. draw_prot_W0TEW3
   76.8596 prot_pool → prot_W0TEW3  (cytoplasm)
   Genes: AOI

2231. 1H-Imidazole-4-ethanamine:oxygen oxidoreductase (deaminating) (copper-containing) (No1) (r_0765No1)
   H+ + H2O + histamine + oxygen + 2.924e-06 prot_W0TEW3 → ammonium + hydrogen peroxide + imidazole-4-acetaldehyde  (cytoplasm)
   Genes: AOI

2232. draw_prot_W0TEZ4
   61.9001 prot_pool → prot_W0TEZ4  (cytoplasm)
   Genes: PDC1

2233. draw_prot_W0TF11
   54.738 prot_pool → prot_W0TF11  (cytoplasm)
   Genes: SHM1

2234. draw_prot_W0TF23
   21.0046 prot_pool → prot_W0TF23  (cytoplasm)
   Genes: KLMA_60382

2235. ATP:D-Gluconate 6-phosphotransferase (No1) (r_0064No1)
   ATP + D-gluconic acid + 2.924e-05 prot_W0TF23 → 6-phospho-D-gluconate + ADP + H+  (cytoplasm)
   Genes: KLMA_60382

2236. draw_prot_W0TF55
   53.7671 prot_pool → prot_W0TF55  (cytoplasm)
   Genes: HXK1

2237. ATP:D-fructose 6-phosphotransferase (No1) (r_0108No1)
   ATP + beta-D-fructose + 4.9781e-06 prot_W0TF55 → ADP + beta-D-fructose 6-phosphate + H+  (cytoplasm)
   Genes: HXK1

2238. ATP:D-glucosamine 6-phosphotransferase (No1) (r_0117No1)
   ATP + D-glucosamine + H+ + 4.9781e-06 prot_W0TF55 → ADP + alpha-D-glucosamine 6-phosphate  (cytoplasm)
   Genes: HXK1

2239. draw_prot_W0TF72
   43.3137 prot_pool → prot_W0TF72  (cytoplasm)
   Genes: ADO1

2240. draw_prot_W0TF85
   57.5275 prot_pool → prot_W0TF85  (cytoplasm)
   Genes: GCD11

2241. draw_prot_W0TFA2
   38.6403 prot_pool → prot_W0TFA2  (cytoplasm)
   Genes: GLO1

2242. draw_prot_W0TFE1
   59.5748 prot_pool → prot_W0TFE1  (cytoplasm)
   Genes: PCM1

2243. draw_prot_W0TFF3
   35.0099 prot_pool → prot_W0TFF3  (cytoplasm)
   Genes: PGA3

2244. draw_prot_W0TFG2
   50.849 prot_pool → prot_W0TFG2  (cytoplasm)
   Genes: CDS1

2245. draw_prot_W0TFG9
   56.5466 prot_pool → prot_W0TFG9  (cytoplasm)
   Genes: MET3

2246. draw_prot_W0TFK4
   60.0182 prot_pool → prot_W0TFK4  (cytoplasm)
   Genes: MSK1

2247. draw_prot_W0TFP1
   38.8102 prot_pool → prot_W0TFP1  (cytoplasm)
   Genes: CCP1

2248. draw_prot_W0TFQ0
   23.2843 prot_pool → prot_W0TFQ0  (cytoplasm)
   Genes: RIB3

2249. draw_prot_W0TFR6
   162.211 prot_pool → prot_W0TFR6  (cytoplasm)
   Genes: YPK9

2250. draw_prot_W0TFS9
   60.0712 prot_pool → prot_W0TFS9  (cytoplasm)
   Genes: PHO8

2251. draw_prot_W0TFU0
   40.5497 prot_pool → prot_W0TFU0  (cytoplasm)
   Genes: SFA1

2252. draw_prot_W0TFW1
   62.8078 prot_pool → prot_W0TFW1  (cytoplasm)
   Genes: KLMA_60415

2253. draw_prot_W0TFW6
   52.8952 prot_pool → prot_W0TFW6  (cytoplasm)
   Genes: LPD1

2254. draw_prot_W0TFZ8
   51.1913 prot_pool → prot_W0TFZ8  (cytoplasm)
   Genes: ERG13

2255. draw_prot_W0TG08
   49.1417 prot_pool → prot_W0TG08  (cytoplasm)
   Genes: WBP1

2256. draw_prot_W0TG25
   99.319 prot_pool → prot_W0TG25  (cytoplasm)
   Genes: RNR1

2257. draw_prot_W0TG40
   18.1813 prot_pool → prot_W0TG40  (cytoplasm)
   Genes: LTP1

2258. draw_prot_W0TG45
   37.0661 prot_pool → prot_W0TG45  (cytoplasm)
   Genes: ADH3

2259. draw_prot_W0TG93
   35.5233 prot_pool → prot_W0TG93  (cytoplasm)
   Genes: TDH1

2260. draw_prot_W0TGD1
   40.6106 prot_pool → prot_W0TGD1  (cytoplasm)
   Genes: ARO2

2261. draw_prot_W0TGF8
   17.7005 prot_pool → prot_W0TGF8  (cytoplasm)
   Genes: SDH4

2262. draw_prot_W0TGH6
   74.3232 prot_pool → prot_W0TGH6  (cytoplasm)
   Genes: KLMA_80149

2263. (7E,9E,11Z,14Z)-(5S,6S)-5,6-Epoxyicosa-7,9,11,14-tetraenoate hydrolase (No1) (r_0412No1)
   H2O + leukotriene A4 + 1.382e-05 prot_W0TGH6 → leukotriene B4  (cytoplasm)
   Genes: KLMA_80149

2264. (7E,9E,11Z,14Z)-(5S,6S)-5,6-Epoxyicosa-7,9,11,14-tetraenoate hydrolase (reversible) (No1) (r_0412_REVNo1)
   leukotriene B4 + 5.3419e-05 prot_W0TGH6 → H2O + leukotriene A4  (cytoplasm)
   Genes: KLMA_80149

2265. draw_prot_W0TGH7
   16.0131 prot_pool → prot_W0TGH7  (cytoplasm)
   Genes: CDD1

2266. draw_prot_W0TGM3
   31.9473 prot_pool → prot_W0TGM3  (cytoplasm)
   Genes: IPK1

2267. ATP:1D-myo-inositol 1,3,4,5,6-pentakisphosphate 2-phosphotransferase (No1) (r_0155No1)
   ADP + H+ + myo-inositol hexakisphosphate + 0.00037844 prot_W0TGM3 → ATP + myo-inositol 1,3,4,5,6-pentakisphosphate  (cytoplasm)
   Genes: IPK1

2268. draw_prot_W0TGM4
   48.733 prot_pool → prot_W0TGM4  (cytoplasm)
   Genes: KLMA_50610

2269. draw_prot_W0TGM5
   38.2872 prot_pool → prot_W0TGM5  (cytoplasm)
   Genes: OST3

2270. draw_prot_W0TGP2
   41.4391 prot_pool → prot_W0TGP2  (cytoplasm)
   Genes: GLN1

2271. draw_prot_W0TGP4
   13.8332 prot_pool → prot_W0TGP4  (cytoplasm)
   Genes: OST2

2272. draw_prot_W0TH02
   129.721 prot_pool → prot_W0TH02  (cytoplasm)
   Genes: KLMA_80017

2273. draw_prot_W0TH19
   66.0748 prot_pool → prot_W0TH19  (cytoplasm)
   Genes: ALG6

2274. draw_prot_W0TH21
   48.969 prot_pool → prot_W0TH21  (cytoplasm)
   Genes: GPI18

2275. draw_prot_W0TH32
   54.0331 prot_pool → prot_W0TH32  (cytoplasm)
   Genes: ALG3

2276. draw_prot_W0TH65
   59.3105 prot_pool → prot_W0TH65  (cytoplasm)
   Genes: HEM14

2277. draw_prot_W0THB9
   24.4095 prot_pool → prot_W0THB9  (cytoplasm)
   Genes: NCE103

2278. bicarbonate[c]+H+[c]<=>carbon dioxide[c]+H2O[c] (reversible) (No1) (r_1158_REVNo1)
   CO2 + H2O + 1.382e-10 prot_W0THB9 → bicarbonate + H+  (cytoplasm)
   Genes: NCE103

2279. draw_prot_W0THE4
   62.7924 prot_pool → prot_W0THE4  (cytoplasm)
   Genes: MLS1

2280. draw_prot_W0THM4
   51.8944 prot_pool → prot_W0THM4  (cytoplasm)
   Genes: DEG1

2281. draw_prot_W0THR2
   72.1898 prot_pool → prot_W0THR2  (cytoplasm)
   Genes: MET12

2282. draw_prot_W0THR5
   73.8405 prot_pool → prot_W0THR5  (cytoplasm)
   Genes: TKL1

2283. draw_prot_W0THS9
   57.0973 prot_pool → prot_W0THS9  (cytoplasm)
   Genes: TPS1

2284. draw_prot_W0THU4
   30.2473 prot_pool → prot_W0THU4  (cytoplasm)
   Genes: ARO7

2285. draw_prot_W0THU8
   62.8529 prot_pool → prot_W0THU8  (cytoplasm)
   Genes: KLMA_60413

2286. draw_prot_W0TIH4
   64.1976 prot_pool → prot_W0TIH4  (cytoplasm)
   Genes: URA7

2287. draw_prot_W0TIM9
   61.9671 prot_pool → prot_W0TIM9  (cytoplasm)
   Genes: PET112

2288. draw_prot_W0TIS0
   129.288 prot_pool → prot_W0TIS0  (cytoplasm)
   Genes: NEO1

2289. draw_prot_W0TJE4
   101.552 prot_pool → prot_W0TJE4  (cytoplasm)
   Genes: FOX2

2290. draw_prot_W0TJL8
   105.335 prot_pool → prot_W0TJL8  (cytoplasm)
   Genes: plc1

2291. draw_prot_W0TK32
   20.7544 prot_pool → prot_W0TK32  (cytoplasm)
   Genes: RHO2

2292. draw_prot_W0TK60
   32.3518 prot_pool → prot_W0TK60  (cytoplasm)
   Genes: CYC3

2293. draw_prot_W0TKL8
   29.2459 prot_pool → prot_W0TKL8  (cytoplasm)
   Genes: SDH2

2294. Ribitol:NAD+ 2-oxidoreductase (r_0075)
   NAD + ribitol → D-ribulose + H+ + NADH  (cytoplasm)
   Genes: sdh

2295. ATP:D-xylulose 5-phosphotransferase (r_0079)
   ATP + D-ribulose → ADP + D-ribulose 5-phosphate + H+  (cytoplasm)
   Genes: KLMA_40133

2296. Ribitol:NAD+ 2-oxidoreductase (reversible) (r_0075_REV)
   D-ribulose + H+ + NADH → NAD + ribitol  (cytoplasm)
   Genes: sdh

2297. ascorbate[c]<=>L-xylo-hexulonolactone[c] (r_0099)
   ascorbate → L-xylo-hexulonolactone  (cytoplasm)
   Genes: ALO1

2298. ascorbate[c]<=>L-xylo-hexulonolactone[c] (reversible) (r_0099_REV)
   L-xylo-hexulonolactone → ascorbate  (cytoplasm)
   Genes: ALO1

2299. L-gulono-1,4-lactone:oxygen 2-oxidoreductase (reversible) (r_0100_REV)
   hydrogen peroxide + L-xylo-hexulonolactone → L-gulono-1,4-lactone + oxygen  (cytoplasm)
   Genes: ALO1

2300. L-gulono-1,4-lactone:oxygen 2-oxidoreductase (r_0100)
   L-gulono-1,4-lactone + oxygen → hydrogen peroxide + L-xylo-hexulonolactone  (cytoplasm)
   Genes: ALO1

2301. (R,R)-Butane-2,3-diol:NAD+ oxidoreductase (r_0142)
   (R,R)-2,3-butanediol + NAD → (R)-acetoin + H+ + NADH  (cytoplasm)
   Genes: BDH1 or BDH2

2302. (R)-Acetoin:NAD+ oxidoreductase (r_0143)
   (R)-acetoin + NAD → diacetyl + H+ + NADH  (cytoplasm)
   Genes: BDH1 or BDH2

2303. (R)-Acetoin:NAD+ oxidoreductase (reversible) (r_0143_REV)
   diacetyl + H+ + NADH → (R)-acetoin + NAD  (cytoplasm)
   Genes: BDH1 or BDH2

2304. (R,R)-Butane-2,3-diol:NAD+ oxidoreductase (reversible) (r_0142_REV)
   (R)-acetoin + H+ + NADH → (R,R)-2,3-butanediol + NAD  (cytoplasm)
   Genes: BDH1 or BDH2

2305. biotin-carboxyl-carrier-protein:carbon-dioxide ligase (ADP-forming) (r_0201)
   ATP + bicarbonate + holo-[carboxylase] → ADP + carboxybiotin-carboxyl-carrier protein + H+ + phosphate  (mitochondrion)
   Genes: ACC1

2306. biotin-carboxyl-carrier-protein:carbon-dioxide ligase (ADP-forming) (reversible) (r_0201_REV)
   ADP + carboxybiotin-carboxyl-carrier protein + H+ + phosphate → ATP + bicarbonate + holo-[carboxylase]  (mitochondrion)
   Genes: ACC1

2307. hydrogen-carbonate:L-glutamine amido-ligase (ADP-forming, carbamate-phosphorylating) (r_0534)
   2 ATP + bicarbonate + H2O + L-glutamine → 2 ADP + carbamoyl phosphate + 2 H+ + L-glutamate + phosphate  (mitochondrion)
   Genes: (CPA1 and CPA2) or URA2

2308. 2 ATP[m]+bicarbonate[m]+ammonium[m]<=>2 ADP[m]+carbamoyl phosphate[m]+phosphate[m] (reversible) (r_1125_REV)
   2 ADP + carbamoyl phosphate + 2 H+ + phosphate → ammonium + 2 ATP + bicarbonate  (mitochondrion)
   Genes: CPA1 or CPA2 or URA2

2309. 2 ATP[m]+bicarbonate[m]+ammonium[m]<=>2 ADP[m]+carbamoyl phosphate[m]+phosphate[m] (r_1125)
   ammonium + 2 ATP + bicarbonate → 2 ADP + carbamoyl phosphate + 2 H+ + phosphate  (mitochondrion)
   Genes: CPA1 or CPA2 or URA2

2310. 3alpha,7alpha,12alpha,24-tetrahydroxy-5beta-cholestanoyl-CoA:NAD+ oxidoreductase (r_0332)
   3alpha,7alpha,12alpha,24-tetrahydroxy-5beta-cholestanoyl-CoA + NAD → 3alpha,7alpha,12alpha-trihydroxy-5beta-24-oxocholestanoyl-CoA + H+ + NADH  (cytoplasm)
   Genes: FOX2

2311. 3alpha,7alpha,12alpha,24-tetrahydroxy-5beta-cholestanoyl-CoA:NAD+ oxidoreductase (reversible) (r_0332_REV)
   3alpha,7alpha,12alpha-trihydroxy-5beta-24-oxocholestanoyl-CoA + H+ + NADH → 3alpha,7alpha,12alpha,24-tetrahydroxy-5beta-cholestanoyl-CoA + NAD  (cytoplasm)
   Genes: FOX2

2312. dihydroceramide[m]+2 ferrocytochrome b5[m]+2 H+[m]+oxygen[m]<=>2 ferricytochrome b5[m]+2 H2O[m]+N-acylsphingosine[m] (r_0392)
   dihydroceramide + 2 ferrocytochrome b5 + 2 H+ + oxygen → 2 ferricytochrome b5 + 2 H2O + N-acylsphingosine  (mitochondrion)
   Genes: dsd1

2313. dihydroceramide[m]+2 ferrocytochrome b5[m]+2 H+[m]+oxygen[m]<=>2 ferricytochrome b5[m]+2 H2O[m]+N-acylsphingosine[m] (reversible) (r_0392_REV)
   2 ferricytochrome b5 + 2 H2O + N-acylsphingosine → dihydroceramide + 2 ferrocytochrome b5 + 2 H+ + oxygen  (mitochondrion)
   Genes: dsd1

2314. NADH:ferricytochrome-b5 oxidoreductase (reversible) (arm) (arm_r_0113_REV)
   2 ferrocytochrome b5 + H+ + NAD → pmet_r_0113_REV  (mitochondrion)
   Genes: CBR1 or MCR1 or PGA3

2315. (6Z,9Z,12Z,15Z,18Z,21Z)-tetracosahexaenoyl-CoA[m]+FAD[m]<=>(2E,6Z,9Z,12Z,15Z,18Z,21Z)-tetracosahepta-2,6,9,12,15,18,21-enoyl-CoA[m]+FADH2[m] (r_0427)
   (6Z,9Z,12Z,15Z,18Z,21Z)-tetracosahexaenoyl-CoA + FAD + H+ → (2E,6Z,9Z,12Z,15Z,18Z,21Z)-tetracosahepta-2,6,9,12,15,18,21-enoyl-CoA + FADH2  (mitochondrion)
   Genes: POX1

2316. (6Z,9Z,12Z,15Z,18Z,21Z)-tetracosahexaenoyl-CoA[m]+FAD[m]<=>(2E,6Z,9Z,12Z,15Z,18Z,21Z)-tetracosahepta-2,6,9,12,15,18,21-enoyl-CoA[m]+FADH2[m] (reversible) (r_0427_REV)
   (2E,6Z,9Z,12Z,15Z,18Z,21Z)-tetracosahepta-2,6,9,12,15,18,21-enoyl-CoA + FADH2 → (6Z,9Z,12Z,15Z,18Z,21Z)-tetracosahexaenoyl-CoA + FAD + H+  (mitochondrion)
   Genes: POX1

2317. (6Z,9Z,12Z,15Z,18Z)-tetracosapentaenoyl-CoA[m]+FAD[m]<=>(2E,6Z,9Z,12Z,15Z,18Z)-tetracosahexa-2,6,9,12,15,18-enoyl-CoA[m]+FADH2[m] (r_0428)
   (6Z,9Z,12Z,15Z,18Z)-tetracosapentaenoyl-CoA + FAD + H+ → (2E,6Z,9Z,12Z,15Z,18Z)-tetracosahexa-2,6,9,12,15,18-enoyl-CoA + FADH2  (mitochondrion)
   Genes: POX1

2318. (6Z,9Z,12Z,15Z,18Z)-tetracosapentaenoyl-CoA[m]+FAD[m]<=>(2E,6Z,9Z,12Z,15Z,18Z)-tetracosahexa-2,6,9,12,15,18-enoyl-CoA[m]+FADH2[m] (reversible) (r_0428_REV)
   (2E,6Z,9Z,12Z,15Z,18Z)-tetracosahexa-2,6,9,12,15,18-enoyl-CoA + FADH2 → (6Z,9Z,12Z,15Z,18Z)-tetracosapentaenoyl-CoA + FAD + H+  (mitochondrion)
   Genes: POX1

2319. Icosanoyl-CoA hydrolase (r_0430)
   eicosanoyl-CoA + H2O → CoA + H+ + icosanoic acid  (mitochondrion)
   Genes: TES1

2320. Icosanoyl-CoA hydrolase (reversible) (r_0430_REV)
   CoA + H+ + icosanoic acid → eicosanoyl-CoA + H2O  (mitochondrion)
   Genes: TES1

2321. Oleoyl-CoA hydrolase (r_0431)
   H2O + oleoyl-CoA → CoA + H+ + oleate  (mitochondrion)
   Genes: TES1

2322. Oleoyl-CoA hydrolase (reversible) (r_0431_REV)
   CoA + H+ + oleate → H2O + oleoyl-CoA  (mitochondrion)
   Genes: TES1

2323. H+[m]+NADH[m]+oleoyl-CoA[m]+oxygen[m]<=>2 H2O[m]+linoleoyl-CoA[m]+NAD[m] (r_0439)
   H+ + NADH + oleoyl-CoA + oxygen → 2 H2O + linoleoyl-CoA + NAD  (mitochondrion)

2324. Linoleoyl-CoA hydrolase (r_0432)
   H2O + linoleoyl-CoA → CoA + H+ + linoleate  (mitochondrion)
   Genes: TES1

2325. H+[m]+NADH[m]+oleoyl-CoA[m]+oxygen[m]<=>2 H2O[m]+linoleoyl-CoA[m]+NAD[m] (reversible) (r_0439_REV)
   2 H2O + linoleoyl-CoA + NAD → H+ + NADH + oleoyl-CoA + oxygen  (mitochondrion)

2326. (9Z,12Z,15Z)-octadecatrienoyl-CoA[m]+H2O[m]<=>(9Z,12Z,15Z)-octadecatrienoic acid[m]+coenzyme A[m] (r_0433)
   (9Z,12Z,15Z)-octadecatrienoyl-CoA + H2O → (9Z,12Z,15Z)-octadecatrienoic acid + CoA + H+  (mitochondrion)
   Genes: TES1

2327. (9Z,12Z,15Z)-octadecatrienoyl-CoA[m]+H2O[m]<=>(9Z,12Z,15Z)-octadecatrienoic acid[m]+coenzyme A[m] (reversible) (r_0433_REV)
   (9Z,12Z,15Z)-octadecatrienoic acid + CoA + H+ → (9Z,12Z,15Z)-octadecatrienoyl-CoA + H2O  (mitochondrion)
   Genes: TES1

2328. (5Z,8Z,11Z,14Z,17Z)-icosapentaenoyl-CoA[m]+H2O[m]<=>(5Z,8Z,11Z,14Z,17Z)-icosapentaenoic acid[m]+coenzyme A[m] (r_0434)
   (5Z,8Z,11Z,14Z,17Z)-icosapentaenoyl-CoA + H2O → (5Z,8Z,11Z,14Z,17Z)-icosapentaenoic acid + CoA + H+  (mitochondrion)
   Genes: TES1

2329. (5Z,8Z,11Z,14Z,17Z)-icosapentaenoyl-CoA[m]+H2O[m]<=>(5Z,8Z,11Z,14Z,17Z)-icosapentaenoic acid[m]+coenzyme A[m] (reversible) (r_0434_REV)
   (5Z,8Z,11Z,14Z,17Z)-icosapentaenoic acid + CoA + H+ → (5Z,8Z,11Z,14Z,17Z)-icosapentaenoyl-CoA + H2O  (mitochondrion)
   Genes: TES1

2330. (4Z,7Z,10Z,13Z,16Z,19Z)-docosahexaenoyl-CoA[m]+H2O[m]<=>(4Z,7Z,10Z,13Z,16Z,19Z)-docosahexaenoic acid[m]+coenzyme A[m] (r_0435)
   (4Z,7Z,10Z,13Z,16Z,19Z)-docosahexaenoyl-CoA + H2O → (4Z,7Z,10Z,13Z,16Z,19Z)-docosahexaenoic acid + CoA + H+  (mitochondrion)
   Genes: TES1

2331. (4Z,7Z,10Z,13Z,16Z,19Z)-docosahexaenoyl-CoA[m]+H2O[m]<=>(4Z,7Z,10Z,13Z,16Z,19Z)-docosahexaenoic acid[m]+coenzyme A[m] (reversible) (r_0435_REV)
   (4Z,7Z,10Z,13Z,16Z,19Z)-docosahexaenoic acid + CoA + H+ → (4Z,7Z,10Z,13Z,16Z,19Z)-docosahexaenoyl-CoA + H2O  (mitochondrion)
   Genes: TES1

2332. gamma-linolenoyl-CoA[m]+H2O[m]<=>(6Z,9Z,12Z)-octadecatrienoic acid[m]+coenzyme A[m] (r_0436)
   gamma-linolenoyl-CoA + H2O → (6Z,9Z,12Z)-octadecatrienoic acid + CoA + H+  (mitochondrion)
   Genes: TES1

2333. gamma-linolenoyl-CoA[m]+H2O[m]<=>(6Z,9Z,12Z)-octadecatrienoic acid[m]+coenzyme A[m] (reversible) (r_0436_REV)
   (6Z,9Z,12Z)-octadecatrienoic acid + CoA + H+ → gamma-linolenoyl-CoA + H2O  (mitochondrion)
   Genes: TES1

2334. 8,11,14-eicosatrienoyl-CoA[m]+H2O[m]<=>(8Z,11Z,14Z)-icosatrienoic acid[m]+coenzyme A[m] (r_0437)
   8,11,14-eicosatrienoyl-CoA + H2O → (8Z,11Z,14Z)-icosatrienoic acid + CoA + H+  (mitochondrion)
   Genes: TES1

2335. 8,11,14-eicosatrienoyl-CoA[m]+H2O[m]<=>(8Z,11Z,14Z)-icosatrienoic acid[m]+coenzyme A[m] (reversible) (r_0437_REV)
   (8Z,11Z,14Z)-icosatrienoic acid + CoA + H+ → 8,11,14-eicosatrienoyl-CoA + H2O  (mitochondrion)
   Genes: TES1

2336. arachidonyl-CoA[m]+H2O[m]<=>arachidonate[m]+coenzyme A[m] (r_0438)
   arachidonyl-CoA + H2O → arachidonate + CoA + H+  (mitochondrion)
   Genes: TES1

2337. arachidonyl-CoA[m]+H2O[m]<=>arachidonate[m]+coenzyme A[m] (reversible) (r_0438_REV)
   arachidonate + CoA + H+ → arachidonyl-CoA + H2O  (mitochondrion)
   Genes: TES1

2338. (S)-ureidoglycolate amidohydrolase (decarboxylating) (r_0459)
   (-)-ureidoglycolate + 2 H+ + H2O → 2 ammonium + CO2 + glyoxylate  (cytoplasm)
   Genes: DAL3

2339. Allantoate amidinohydrolase (r_0496)
   allantoate + H2O → (-)-ureidoglycolate + urea  (cytoplasm)
   Genes: DAL2

2340. Allantoin amidohydrolase (r_0497)
   allantoin + H2O → allantoate + H+  (cytoplasm)
   Genes: DAL1

2341. Allantoin amidohydrolase (reversible) (r_0497_REV)
   allantoate + H+ → allantoin + H2O  (cytoplasm)
   Genes: DAL1

2342. D-Glycerate:NAD+ 2-oxidoreductase (r_0623)
   D-glycerate + NAD → H+ + hydroxypyruvate + NADH  (mitochondrion)
   Genes: GOR1

2343. D-Glycerate:NAD+ 2-oxidoreductase (reversible) (r_0623_REV)
   H+ + hydroxypyruvate + NADH → D-glycerate + NAD  (mitochondrion)
   Genes: GOR1

2344. 2-methylpropanoyl-CoA:(acceptor) 2,3-oxidoreductase (r_0684)
   2-methylpropanoyl-CoA + NAD → 2-methylprop-2-enoyl-CoA + H+ + NADH  (cytoplasm)
   Genes: ACAD11

2345. (S)-3-Hydroxyisobutyryl-CoA hydro-lyase (r_0690)
   2-methylprop-2-enoyl-CoA + H2O → (S)-3-hydroxyisobutyryl-CoA  (cytoplasm)
   Genes: FOX2

2346. (S)-3-Hydroxyisobutyryl-CoA hydro-lyase (reversible) (r_0690_REV)
   (S)-3-hydroxyisobutyryl-CoA → 2-methylprop-2-enoyl-CoA + H2O  (cytoplasm)
   Genes: FOX2

2347. 2-methylpropanoyl-CoA:(acceptor) 2,3-oxidoreductase (reversible) (r_0684_REV)
   2-methylprop-2-enoyl-CoA + H+ + NADH → 2-methylpropanoyl-CoA + NAD  (cytoplasm)
   Genes: ACAD11

2348. 3-Methylbutanoyl-CoA:(acceptor) 2,3-oxidoreductase (r_0686)
   3-methylbutanoyl-CoA + FAD + H+ → 3-methylcrotonyl-CoA + FADH2  (cytoplasm)
   Genes: ACAD11

2349. 3-Methylbutanoyl-CoA:(acceptor) 2,3-oxidoreductase (reversible) (r_0686_REV)
   3-methylcrotonyl-CoA + FADH2 → 3-methylbutanoyl-CoA + FAD + H+  (cytoplasm)
   Genes: ACAD11

2350. 3-Hydroxyisopentyl-CoA hydro-lyase (reversible) (r_0687_REV)
   3-methylcrotonyl-CoA + H2O → 3-hydroxyisovaleryl-CoA  (cytoplasm)
   Genes: FOX2

2351. 3-Hydroxyisopentyl-CoA hydro-lyase (r_0687)
   3-hydroxyisovaleryl-CoA → 3-methylcrotonyl-CoA + H2O  (cytoplasm)
   Genes: FOX2

2352. 3-Methylimidazole acetaldehyde:NAD+ oxidoreductase (r_0774)
   H2O + methylimidazole acetaldehyde + NAD → H+ + methylimidazoleacetic acid + NADH  (cytoplasm)
   Genes: ALD2 or ALD4 or ALD5 or ALD6 or aldA

2353. 3-Methylimidazole acetaldehyde:NAD+ oxidoreductase (reversible) (r_0774_REV)
   H+ + methylimidazoleacetic acid + NADH → H2O + methylimidazole acetaldehyde + NAD  (cytoplasm)
   Genes: ALD2 or ALD4 or ALD5 or ALD6 or aldA

2354. substrate,reduced-flaboprotein:oxygen oxidoreductase (RH-hydroxylating or -epoxidizing) (r_0813)
   melatonin + oxygen + reduced flavoprotein → 6-hydroxymelatonin + H2O + oxidized flavoprotein  (endoplasmic Reticulum)
   Genes: DIT2

2355. Parathion,reduced-flavoprotein:oxygen oxidoreductase (reversible) (r_1076_REV)
   H2O + oxidized flavoprotein + paraoxon + polysulphur → oxygen + parathion + reduced flavoprotein  (endoplasmic Reticulum)
   Genes: DIT2

2356. Parathion,reduced-flavoprotein:oxygen oxidoreductase (r_1076)
   oxygen + parathion + reduced flavoprotein → H2O + oxidized flavoprotein + paraoxon + polysulphur  (endoplasmic Reticulum)
   Genes: DIT2

2357. G00008[r]+protein asparagine[r]<=>dolichyl diphosphate[r]+G00009[r] (r_0878)
   G00008 + protein asparagine → dolichyl diphosphate + G00009  (endoplasmic Reticulum)
   Genes: STT3

2358. G00008[r]+protein asparagine[r]<=>dolichyl diphosphate[r]+G00009[r] (reversible) (r_0878_REV)
   dolichyl diphosphate + G00009 → G00008 + protein asparagine  (endoplasmic Reticulum)
   Genes: STT3

2359. G10599[r]+G10618[r]<=>G00008[r]+G10622[r] (reversible) (r_0897_REV)
   G00008 + G10622 → G10599 + G10618  (endoplasmic Reticulum)
   Genes: ALG10

2360. G10599[r]+G10618[r]<=>G00008[r]+G10622[r] (r_0897)
   G10599 + G10618 → G00008 + G10622  (endoplasmic Reticulum)
   Genes: ALG10

2361. G00171[r]+H2O[r]<=>D-glucose[r]+G00010[r] (r_0880)
   G00171 + H2O → D-glucose + G00010  (endoplasmic Reticulum)
   Genes: ROT2

2362. G00171[r]+H2O[r]<=>D-glucose[r]+G00010[r] (reversible) (r_0880_REV)
   D-glucose + G00010 → G00171 + H2O  (endoplasmic Reticulum)
   Genes: ROT2

2363. G10614[m]+G10842[m]<=>G10620[m]+G10843[m] (r_0904)
   G10614 + G10842 → G10620 + G10843  (mitochondrion)
   Genes: MNN1

2364. G10614[m]+G10842[m]<=>G10620[m]+G10843[m] (reversible) (r_0904_REV)
   G10620 + G10843 → G10614 + G10842  (mitochondrion)
   Genes: MNN1

2365. G10614[m]+G10843[m]<=>G10620[m]+G11055[m] (r_0905)
   G10614 + G10843 → G10620 + G11055  (mitochondrion)
   Genes: MNN1

2366. G10614[m]+G10843[m]<=>G10620[m]+G11055[m] (reversible) (r_0905_REV)
   G10620 + G11055 → G10614 + G10843  (mitochondrion)
   Genes: MNN1

2367. G10614[r]+mannan[r]<=>G10620[r]+G10737[r] (r_0906)
   G10614 + mannan → G10620 + G10737  (endoplasmic Reticulum)
   Genes: KTR3 or YUR1

2368. G10614[r]+mannan[r]<=>G10620[r]+G10737[r] (reversible) (r_0906_REV)
   G10620 + G10737 → G10614 + mannan  (endoplasmic Reticulum)
   Genes: KTR3 or YUR1

2369. G10614[r]+G10737[r]<=>G10620[r]+G10842[r] (r_0907)
   G10614 + G10737 → G10620 + G10842  (endoplasmic Reticulum)
   Genes: KTR3 or YUR1

2370. G10614[r]+G10737[r]<=>G10620[r]+G10842[r] (reversible) (r_0907_REV)
   G10620 + G10842 → G10614 + G10737  (endoplasmic Reticulum)
   Genes: KTR3 or YUR1

2371. 1-phosphatidyl-1D-myo-inositol[r]+G10610[r]<=>G00143[r]+G10619[r] (r_0924)
   1-phosphatidyl-1D-myo-inositol + G10610 → G00143 + G10619  (endoplasmic Reticulum)
   Genes: GPI2 or SPT14

2372. 1-phosphatidyl-1D-myo-inositol[r]+G10610[r]<=>G00143[r]+G10619[r] (reversible) (r_0924_REV)
   G00143 + G10619 → 1-phosphatidyl-1D-myo-inositol + G10610  (endoplasmic Reticulum)
   Genes: GPI2 or SPT14

2373. 3-hydroxyglutaryl-[acp] methyl ester[c]<=>enoylglutaryl-[acp] methyl ester[c]+H2O[c] (r_0983)
   3-hydroxyglutaryl-[acp] methyl ester → enoylglutaryl-[acp] methyl ester + H2O  (cytoplasm)
   Genes: FAS1

2374. 3-hydroxyglutaryl-[acp] methyl ester[c]<=>enoylglutaryl-[acp] methyl ester[c]+H2O[c] (reversible) (r_0983_REV)
   enoylglutaryl-[acp] methyl ester + H2O → 3-hydroxyglutaryl-[acp] methyl ester  (cytoplasm)
   Genes: FAS1

2375. 3-hydroxypimeloyl-[acp] methyl ester[c]<=>enoylpimeloyl-[acp] methyl ester[c]+H2O[c] (r_0984)
   3-hydroxypimeloyl-[acp] methyl ester → enoylpimeloyl-[acp] methyl ester + H2O  (cytoplasm)
   Genes: FAS1

2376. 3-hydroxypimeloyl-[acp] methyl ester[c]<=>enoylpimeloyl-[acp] methyl ester[c]+H2O[c] (reversible) (r_0984_REV)
   enoylpimeloyl-[acp] methyl ester + H2O → 3-hydroxypimeloyl-[acp] methyl ester  (cytoplasm)
   Genes: FAS1

2377. apoprotein[c]+lipoyl-AMP[c]<=>AMP[c]+protein N6-(lipoyl)lysine[c] (r_0985)
   apoprotein + lipoyl-AMP → AMP + H+ + protein N6-(lipoyl)lysine  (cytoplasm)
   Genes: AIM22

2378. apoprotein[c]+lipoyl-AMP[c]<=>AMP[c]+protein N6-(lipoyl)lysine[c] (reversible) (r_0985_REV)
   AMP + H+ + protein N6-(lipoyl)lysine → apoprotein + lipoyl-AMP  (cytoplasm)
   Genes: AIM22

2379. H+[m]+menaquinone[m]+NADH[m]<=>menaquinol[m]+NAD[m] (r_1038)
   H+ + menaquinone + NADH → menaquinol + NAD  (mitochondrion)
   Genes: KLMA_10429 or NDE1 or NDI1

2380. H+[m]+menaquinone[m]+NADH[m]<=>menaquinol[m]+NAD[m] (reversible) (r_1038_REV)
   menaquinol + NAD → H+ + menaquinone + NADH  (mitochondrion)
   Genes: KLMA_10429 or NDE1 or NDI1

2381. H+[m]+NADH[m]+phylloquinone[m]<=>NAD[m]+phylloquinol[m] (r_1039)
   H+ + NADH + phylloquinone → NAD + phylloquinol  (mitochondrion)
   Genes: KLMA_10429 or NDE1 or NDI1

2382. H+[m]+NADH[m]+phylloquinone[m]<=>NAD[m]+phylloquinol[m] (reversible) (r_1039_REV)
   NAD + phylloquinol → H+ + NADH + phylloquinone  (mitochondrion)
   Genes: KLMA_10429 or NDE1 or NDI1

2383. cis-2-methyl-5-isopropylhexa-2,5-dienoyl-CoA[c]+H2O[c]<=>3-hydroxy-2,6-dimethyl-5-methylene-heptanoyl-CoA[c] (r_1065)
   cis-2-methyl-5-isopropylhexa-2,5-dienoyl-CoA + H2O → 3-hydroxy-2,6-dimethyl-5-methylene-heptanoyl-CoA  (cytoplasm)
   Genes: FOX2

2384. cis-2-methyl-5-isopropylhexa-2,5-dienoyl-CoA[c]+H2O[c]<=>3-hydroxy-2,6-dimethyl-5-methylene-heptanoyl-CoA[c] (reversible) (r_1065_REV)
   3-hydroxy-2,6-dimethyl-5-methylene-heptanoyl-CoA → cis-2-methyl-5-isopropylhexa-2,5-dienoyl-CoA + H2O  (cytoplasm)
   Genes: FOX2

2385. H2O[c]+trans-2-methyl-5-isopropylhexa-2,5-dienoyl-CoA[c]<=>3-hydroxy-2,6-dimethyl-5-methylene-heptanoyl-CoA[c] (reversible) (r_1066_REV)
   3-hydroxy-2,6-dimethyl-5-methylene-heptanoyl-CoA → H2O + trans-2-methyl-5-isopropylhexa-2,5-dienoyl-CoA  (cytoplasm)
   Genes: FOX2

2386. H2O[c]+trans-2-methyl-5-isopropylhexa-2,5-dienoyl-CoA[c]<=>3-hydroxy-2,6-dimethyl-5-methylene-heptanoyl-CoA[c] (r_1066)
   H2O + trans-2-methyl-5-isopropylhexa-2,5-dienoyl-CoA → 3-hydroxy-2,6-dimethyl-5-methylene-heptanoyl-CoA  (cytoplasm)
   Genes: FOX2

2387. Acylamide aminohydrolase (r_1075)
   benzamide + H+ + H2O → ammonium + benzoate  (cytoplasm)
   Genes: KLMA_50328 or amdS or amdS or amdS

2388. Acylamide aminohydrolase (reversible) (r_1075_REV)
   ammonium + benzoate → benzamide + H+ + H2O  (cytoplasm)
   Genes: KLMA_50328 or amdS or amdS or amdS

2389. 4-fluoromuconolactone lactonohydrolase (r_1077)
   4-fluoromuconolactone + H2O → 2-maleylacetate + hydrofluoric acid  (cytoplasm)
   Genes: KLMA_20377

2390. 4-fluoromuconolactone lactonohydrolase (reversible) (r_1077_REV)
   2-maleylacetate + hydrofluoric acid → 4-fluoromuconolactone + H2O  (cytoplasm)
   Genes: KLMA_20377

2391. 5-fluoromuconolactone lactonohydrolase (reversible) (r_1078_REV)
   2-maleylacetate + hydrofluoric acid → 5-fluoromuconolactone + H2O  (cytoplasm)
   Genes: KLMA_20377

2392. 5-fluoromuconolactone lactonohydrolase (r_1078)
   5-fluoromuconolactone + H2O → 2-maleylacetate + hydrofluoric acid  (cytoplasm)
   Genes: KLMA_20377

2393. 4-Carboxymethylenebut-2-en-4-olide lactonohydrolase (reversible) (r_1079_REV)
   2-maleylacetate → cis-4-carboxymethylenebut-2-en-4-olide + H2O  (cytoplasm)
   Genes: KLMA_20377

2394. 4-Carboxymethylenebut-2-en-4-olide lactonohydrolase (r_1079)
   cis-4-carboxymethylenebut-2-en-4-olide + H2O → 2-maleylacetate  (cytoplasm)
   Genes: KLMA_20377

2395. 4-carboxymethylenebut-2-en-4-olide lactonohydrolase (reversible) (r_1080_REV)
   2-maleylacetate → H2O + trans-4-carboxymethylenebut-2-en-4-olide  (cytoplasm)
   Genes: KLMA_20377

2396. 4-carboxymethylenebut-2-en-4-olide lactonohydrolase (r_1080)
   H2O + trans-4-carboxymethylenebut-2-en-4-olide → 2-maleylacetate  (cytoplasm)
   Genes: KLMA_20377

2397. acrylic acid[c]+ammonium[c]<=>acrylamide[c]+H2O[c]+H+[c] (r_1082)
   acrylic acid + ammonium → acrylamide + H+ + H2O  (cytoplasm)
   Genes: KLMA_50328 or amdS or amdS or amdS

2398. acrylic acid[c]+ammonium[c]<=>acrylamide[c]+H2O[c]+H+[c] (reversible) (r_1082_REV)
   acrylamide + H+ + H2O → acrylic acid + ammonium  (cytoplasm)
   Genes: KLMA_50328 or amdS or amdS or amdS

2399. 1-naphthaldehyde[c]+H2O[c]+NAD[c]<=>1-naphthoic acid[c]+H+[c]+NADH[c] (r_1087)
   1-naphthaldehyde + H2O + NAD → 1-naphthoic acid + H+ + NADH  (cytoplasm)
   Genes: ALDH22A1

2400. 1-naphthaldehyde[c]+H2O[c]+NAD[c]<=>1-naphthoic acid[c]+H+[c]+NADH[c] (reversible) (r_1087_REV)
   1-naphthoic acid + H+ + NADH → 1-naphthaldehyde + H2O + NAD  (cytoplasm)
   Genes: ALDH22A1

2401. 2-naphthaldehyde[c]+H2O[c]+NAD[c]<=>2-naphthoic acid[c]+H+[c]+NADH[c] (r_1088)
   2-naphthaldehyde + H2O + NAD → 2-naphthoic acid + H+ + NADH  (cytoplasm)
   Genes: ALDH22A1

2402. 2-naphthaldehyde[c]+H2O[c]+NAD[c]<=>2-naphthoic acid[c]+H+[c]+NADH[c] (reversible) (r_1088_REV)
   2-naphthoic acid + H+ + NADH → 2-naphthaldehyde + H2O + NAD  (cytoplasm)
   Genes: ALDH22A1

2403. butanoate:NAD+ delta2-oxidoreductase (r_1159)
   butanoic acid + NAD → 2-butenoate + H+ + NADH  (cytoplasm)
   Genes: KYE1 or KYE1

2404. butanoate:NAD+ delta2-oxidoreductase (reversible) (r_1159_REV)
   2-butenoate + H+ + NADH → butanoic acid + NAD  (cytoplasm)
   Genes: KYE1 or KYE1

2405. active diffusion: butanoic acid [c]=>[e] (arm) (arm_r_1222)
   ATP + butanoic acid + H2O → pmet_r_1222  (cytoplasm)
   Genes: DNF3 or DRS2 or NEO1 or SPF1 or YPK9

2406. Fe2+:NAD+ oxidoreductase; (r_1176)
   H+ + 2 iron + NAD → 2 Fe3+ + NADH  (cytoplasm)
   Genes: CFL1 or FRE1 or FRE3 or FRE3 or FRE4 or FRE8

2407. Fe2+:NAD+ oxidoreductase; (reversible) (r_1176_REV)
   2 Fe3+ + NADH → H+ + 2 iron + NAD  (cytoplasm)
   Genes: CFL1 or FRE1 or FRE3 or FRE3 or FRE4 or FRE8